One subsystem of Faecalibacterium_prausnitzii_A2-165_SEED_model (Waschina/gapseqEval), a genome-scale metabolic model of Faecalibacterium prausnitzii: 5 reactions and 6 genes.
The model file names no subsystems; reactions are grouped by the subsystem or pathway that their identifiers have in BiGG, VMH, KEGG or MetaCyc, so a group may be only a fragment of its pathway.

reaction | equation | compartment | EC | gene rule | PMID
dTTP:alpha-D-glucose-1-phosphate thymidylyltransferase | Glucose-1-phosphate + TTP ⇌ PPi + dTDPglucose | cytosol_0 | 2.7.7.24 | fig|411483.3.peg.2745 | -
dTDPglucose 4,6-hydro-lyase | dTDPglucose → H2O + dTDP-4-oxo-6-deoxy-D-glucose | cytosol_0 | 4.2.1.46 | fig|411483.3.peg.2748 | -
dTDP-4-dehydro-6-deoxy-D-glucose 3,5-epimerase | dTDP-4-oxo-6-deoxy-D-glucose ⇌ dTDP-4-oxo-L-rhamnose | cytosol_0 | 5.1.3.13 | fig|411483.3.peg.2354 | -
dTDP-6-deoxy-L-mannose:NADP+ 4-oxidoreductase | NADP + dTDP-rhamnose ⇌ NADPH + H+ + dTDP-4-oxo-L-rhamnose | cytosol_0 | 1.1.1.133 | (fig|411483.3.peg.2746 or fig|411483.3.peg.1805) or (fig|411483.3.peg.1805 or fig|411483.3.peg.2746) | -
ATP:D-glucose 6-phosphotransferase | ATP + D-Glucose ⇌ ADP + H+ + D-glucose-6-phosphate | cytosol_0 | 2.7.1.1, 2.7.1.2 | fig|411483.3.peg.2040 | -

Subsystem: Streptomycin biosynthesis